One subsystem of Lactobacillus agilis strain UMNLA7 (Tjmoutinho/Lactobacillus), a genome-scale metabolic model of Ligilactobacillus agilis: 12 reactions and 9 genes.
The model file names no subsystems; reactions are grouped by the subsystem or pathway that their identifiers have in BiGG, VMH, KEGG or MetaCyc, so a group may be only a fragment of its pathway.

1. ATP:NAD+ 2'-phosphotransferase, EC 2.7.1.23
   ATP + NAD ⇌ NADP + ADP + H+  (cytosol)
   Genes: 1601_._6_._peg_._1923

2. Nicotinate D-ribonucleotide phosphohydrolase, EC 3.1.3.5
   H2O + Nicotinate ribonucleotide → Phosphate + Nicotinate D-ribonucleoside  (cytosol)
   Genes: 1601_._6_._peg_._1091

3. Nicotinate D-ribonucleoside:orthophosphate ribosyltransferase, EC 2.4.2.1
   Phosphate + Nicotinate D-ribonucleoside ⇌ H+ + Niacin + Ribose 1-phosphate  (cytosol)
   Genes: 1601_._6_._peg_._208

4. Nicotinate D-ribonucleotide:diphosphate phosphoribosyltransferase, EC 2.4.2.11
   PPi + Nicotinate ribonucleotide ⇌ PRPP + Niacin  (cytosol)
   Genes: 1601_._6_._peg_._2147

5. Nicotinate-nucleotide:pyrophosphate phosphoribosyltransferase (carboxylating), EC 2.4.2.19
   H+ + PRPP + Quinolinate → CO2 + PPi + Nicotinate ribonucleotide  (cytosol)
   Genes: 1601_._6_._peg_._1286

6. ATP:nicotinamide-nucleotide adenylyltransferase, EC 2.7.7.1, 2.7.7.18
   ATP + Nicotinate ribonucleotide ⇌ PPi + Deamido-NAD  (cytosol)
   Genes: 1601_._6_._peg_._307 or 1601_._6_._peg_._307

7. deamido-NAD+:ammonia ligase (AMP-forming), EC 6.3.1.5, 6.3.5.1
   ATP + NH3 + Deamido-NAD → NAD + PPi + AMP + 2 H+  (cytosol)
   Genes: 1601_._6_._peg_._1474

8. N-Ribosylnicotinamide:orthophosphate ribosyltransferase, EC 2.4.2.1
   Phosphate + N-Ribosylnicotinamide ⇌ H+ + Nicotinamide + Ribose 1-phosphate  (cytosol)
   Genes: 1601_._6_._peg_._208

9. Nicotinamide amidohydrolase, EC 3.5.1.19, 3.5.1.4
   H2O + Nicotinamide → NH3 + Niacin  (cytosol)
   Genes: 1601_._6_._peg_._1582

10. Nicotinamide ribonucleotide phosphohydrolase, EC 3.1.3.5
   H2O + Nicotinamide ribonucleotide → Phosphate + N-Ribosylnicotinamide  (cytosol)
   Genes: 1601_._6_._peg_._1091

11. ATP:N-ribosylnicotinamide 5'-phosphotransferase, EC 2.7.1.22
   ATP + N-Ribosylnicotinamide ⇌ ADP + H+ + Nicotinamide ribonucleotide  (cytosol)
   Genes: 1601_._6_._peg_._910

12. ATP:nicotinamide-nucleotide adenylyltransferase, EC 2.7.7.1, 2.7.7.18
   ATP + Nicotinamide ribonucleotide ⇌ NAD + PPi  (cytosol)
   Genes: 1601_._6_._peg_._307

Genes: 1601_._6_._peg_._1091, 1601_._6_._peg_._1286, 1601_._6_._peg_._1582, 1601_._6_._peg_._307, 1601_._6_._peg_._208, 1601_._6_._peg_._2147, 1601_._6_._peg_._910, 1601_._6_._peg_._1923, 1601_._6_._peg_._1474

Subsystem: Nicotinate and nicotinamide metabolism